One subsystem of Lactobacillus plantarum strain DF (Tjmoutinho/Lactobacillus), a genome-scale metabolic model of Lactiplantibacillus plantarum: 3 reactions and 3 genes.
The model file names no subsystems; reactions are grouped by the subsystem or pathway that their identifiers have in BiGG, VMH, KEGG or MetaCyc, so a group may be only a fragment of its pathway.

1. glutamate racemase, EC 5.1.1.3
   L-Glutamate <-> D-Glutamate  (cytosol)
   Genes: 1590_._288_._peg_._2412 or 1590_._288_._peg_._2493

2. UDP-N-acetylmuramoyl-L-alanine:D-glutamate ligase(ADP-forming), EC 6.3.2.9
   ATP + D-Glutamate + UDP-N-acetylmuramoyl-L-alanine -> ADP + Phosphate + H+ + UDP-N-acetylmuramoyl-L-alanyl-D-glutamate  (cytosol)
   Genes: 1590_._288_._peg_._2478

3. UDP-N-acetylmuramate:L-alanine ligase (ADP-forming), EC 6.3.2.8
   ATP + L-Alanine + UDP-MurNAc -> ADP + Phosphate + H+ + UDP-N-acetylmuramoyl-L-alanine  (cytosol)

Genes: 1590_._288_._peg_._2478, 1590_._288_._peg_._2412, 1590_._288_._peg_._2493

Subsystem: D-Glutamine and D-glutamate metabolism